One subsystem of PlantCoreMetabolism v1.3.0 (AnyaLindstromBattle/Thesis), a genome-scale metabolic model of an organism or community that the file does not name: 23 reactions.

reaction | equation | compartment | EC | gene rule | PMID
Phenylalanine Ammonia Lyase | L-Phenylalanine <-> CPD-674 + NH3 | cytoplasm | 4.3.1.24 | - | -
TRANS-CINNAMATE-4-MONOOXYGENASE-RXN | CPD-674 + NADPH + H+ + OXYGEN-MOLECULE -> COUMARATE + NADP + H2O | cytoplasm | 1.14.13.11 | - | -
RXN-8871 | COUMARATE + H2O -> 0.34 4-HYDROXYBENZALDEHYDE + 0.66 4-HYDROXYBENZALDEHYDE + Acetate + 0.66 H+ | cytoplasm | 3.7.1.- | - | -
RXN-8872 | 4-HYDROXYBENZALDEHYDE + NADPH + 0.42 H+ + OXYGEN-MOLECULE -> 0.42 CPD-7616 + 0.58 CPD-7616 + NADP + H2O | cytoplasm | 1.14.14.1 | - | -
RXN-8873 | 0.42 CPD-7616 + 0.58 CPD-7616 + S-ADENOSYLMETHIONINE + 0.2 H+ -> 0.62 VANILLIN + 0.38 VANILLIN + ADENOSYL-HOMO-CYS | cytoplasm | 2.1.1.- | - | -
VANILLIN_pc | 0.39 VANILLIN [cytoplasm] + 0.61 VANILLIN [cytoplasm] + 0.23 H+ [plastid] <-> 0.62 VANILLIN [cytoplasm] + 0.38 VANILLIN [cytoplasm] | several | - | - | -
HYPO Vanillicacid biosynthesis | 0.62 VANILLIN + 0.38 VANILLIN + NAD + H2O -> Vanillic acid + NADH + 1.62 H+ | cytoplasm | - | - | -
4-COUMARATE--COA-LIGASE-RXN | COUMARATE + CO-A + 0.65 ATP + 0.35 aATP -> P-COUMAROYL-COA + AMP + 0.65 PPi + 0.35 aPPI | cytoplasm | 6.2.1.12 | - | -
2.3.1.133-RXN | P-COUMAROYL-COA + SHIKIMATE -> CPD-412 + CO-A | cytoplasm | 2.3.1.133 | - | -
RXN-2621 | CAFFEOYLSHIKIMATE + CO-A -> CAFFEOYL-COA + SHIKIMATE | cytoplasm | 2.3.1.- | - | -
6.2.1.34-RXN | FERULIC-ACID + 0.65 ATP + 0.35 aATP + CO-A -> FERULOYL-COA + AMP + 0.65 PPi + 0.35 aPPI | cytoplasm | 6.2.1.34 | - | -
ACETOVANILLONE SYNTHASE | FERULOYL-COA + NAD + 2 H2O -> 0.83 ACETOVANILLONE + 0.17 ACETOVANILLONE + 1.17 H+ + NADH + CO-A + CARBON-DIOXIDE | cytoplasm | - | - | -
Acetovanillone 5-Hydroxylase | 0.83 ACETOVANILLONE + 0.17 ACETOVANILLONE + 1.05 H+ + NADPH + OXYGEN-MOLECULE -> 0.88 5-HYDROXY-ACETOVANILLONE + 0.12 5-HYDROXY-ACETOVANILLONE + NADP + H2O | cytoplasm | 1.14.-.- | - | -
Acetosyringone biosynthesis | 0.88 5-HYDROXY-ACETOVANILLONE + 0.12 5-HYDROXY-ACETOVANILLONE + S-ADENOSYLMETHIONINE -> 0.56 ACETOSYRINGONE + 0.44 ACETOSYRINGONE + ADENOSYL-HOMO-CYS + 0.32 H+ | cytoplasm | 2.1.1.- | - | -
RXN-2581 | CPD-412 + NADPH + OXYGEN-MOLECULE + H+ -> CAFFEOYLSHIKIMATE + NADP + H2O | cytoplasm | 1.14.13.36 | - | -
RXN-1103 | COUMARATE + NADPH + H+ + OXYGEN-MOLECULE -> CPD-676 + NADP + H2O | cytoplasm | 1.14.13.- | - | -
RXN-1104 | CPD-676 + S-ADENOSYLMETHIONINE -> FERULIC-ACID + ADENOSYL-HOMO-CYS | cytoplasm | 2.1.1.68 | - | -
FERULIC_ACID_pc | FERULIC-ACID (FERULIC_ACID_p) <-> FERULIC-ACID (FERULIC_ACID_c) | cytoplasm | - | - | -
RXN-1104 | FERULIC-ACID [cytoplasm] + H2O [plastid] -> 0.39 VANILLIN [cytoplasm] + 0.61 VANILLIN [cytoplasm] + 0.61 H+ [plastid] + Acetate [plastid] | several | - | - | -
6.2.1.34-RXN | FERULIC-ACID [cytoplasm] + 0.9 ATP [plastid] + 0.1 aATP [plastid] + CO-A [plastid] -> FERULOYL-COA [cytoplasm] + AMP [plastid] + 0.55 PPi [plastid] + 0.45 bPPI [plastid] + 0.55 H+ [plastid] | several | 6.2.1.34 | - | -
RXN-3422 | 5-HYDROXY-FERULIC-ACID + S-ADENOSYLMETHIONINE -> SINAPATE + ADENOSYL-HOMO-CYS | cytoplasm | 2.1.1.68 | - | -
HYPO Syringaldehyde biosynthesis | SINAPATE + H2O -> 0.31 SYRINGALDEHYDE + 0.69 SYRINGALDEHYDE + Acetate + 0.69 H+ | cytoplasm | - | - | -
HYPO Syringicacid biosynthesis | 0.31 SYRINGALDEHYDE + 0.69 SYRINGALDEHYDE + NAD + H2O -> Syringic acid + NADH + 1.31 H+ | cytoplasm | - | - | -

Subsystem: biosynthesis of phenolics